One subsystem of v4.1.2 (Halion1/dFBA-Y.lipo), a genome-scale metabolic model of Yarrowia lipolytica: 55 reactions and 26 genes.

reaction | equation | compartment | EC | gene rule | PMID
2-oxo-4-methyl-3-carboxypentanoate decarboxylation | (2S)-2-isopropyl-3-oxosuccinate + H+ → 4-methyl-2-oxopentanoate + CO2 | cytoplasm | 2.6.1.42 | YALI0F19910g | -
leucine transaminase | 2-oxoglutarate + L-leucine ⇌ 4-methyl-2-oxopentanoate + L-glutamate | cytoplasm | 2.6.1.42 | YALI0F19910g | 9748245
isoleucine transaminase | 2-oxoglutarate + L-isoleucine ⇌ (S)-3-methyl-2-oxopentanoate + L-glutamate | cytoplasm | 2.6.1.42 | YALI0F19910g | 8798704
valine transaminase | 2-oxoglutarate + L-valine ⇌ 3-methyl-2-oxobutanoate + L-glutamate | cytoplasm | 2.6.1.42 | YALI0F19910g | 9748245
2-oxo-4-methyl-3-carboxypentanoate decarboxylation | (2S)-2-isopropyl-3-oxosuccinate + H+ → 4-methyl-2-oxopentanoate + CO2 | mitochondrion | 2.6.1.42 | YALI0D01265g | -
leucine transaminase | 2-oxoglutarate + L-leucine ⇌ 4-methyl-2-oxopentanoate + L-glutamate | mitochondrion | 2.6.1.42 | YALI0D01265g | 8798704
4-methyl-2-oxopentanoate dehydrogenase | 4-methyl-2-oxopentanoate + CoA + NAD → CO2 + NADH + 3-methylbutanoyl-CoA | mitochondrion | 1.2.1.- | YALI0D08690g and YALI0F05038g and YALI0D20768g and YALI0D23815g | -
3-methylbutanoyl-CoA dehydrogenase; | FAD + 3-methylbutanoyl-CoA → FADH2 + 3-methylcrotonyl-CoA | mitochondrion | 1.3.8.4 | YALI0D12573g | -
3-methylcrotonyl-CoA carboxylase | ATP + bicarbonate + 3-methylcrotonyl-CoA → ADP + phosphate + 3-methylglutaconyl-CoA | mitochondrion | 6.4.1.4 | YALI0B14619g | -
3-methylglutaconyl-CoA dehydratase | H2O + 3-methylglutaconyl-CoA → 3-hydroxy-3-methylglutaryl-CoA | mitochondrion | 4.2.1.18 | - | -
isoleucine transaminase | 2-oxoglutarate + L-isoleucine ⇌ (S)-3-methyl-2-oxopentanoate + L-glutamate | mitochondrion | 2.6.1.42 | YALI0D01265g | 8798704
(S)3-methyl-2-oxopentanoate dehydrogenase | (S)-3-methyl-2-oxopentanoate + CoA + NAD → CO2 + NADH + (S)-2-methylbutanoyl-CoA | mitochondrion | 1.2.1.- | YALI0D08690g and YALI0F05038g and YALI0D20768g and YALI0D23815g | -
valine transaminase, mitochondiral | 2-oxoglutarate + L-valine ⇌ 3-methyl-2-oxobutanoate + L-glutamate | mitochondrion | 2.6.1.42 | YALI0D01265g | 9748245
3-methyl-2-oxopentanoate dehydrogenase | 3-methyl-2-oxobutanoate + CoA + NAD → CO2 + NADH + 2-methylpropanoyl-CoA | mitochondrion | 1.2.1.- | YALI0D08690g and YALI0F05038g and YALI0D20768g and YALI0D23815g | -
4-aminobutyrate transaminase | 2-oxoglutarate + gamma-aminobutyrate → L-glutamate + succinic semialdehyde | cytoplasm | 2.6.1.19 | YALI0E18238g | 10590462
acetyl-CoA C-acyltransferase (palmitoyl-CoA) | 3-oxooctadecanoyl-CoA + CoA → acetyl-CoA + palmitoyl-CoA | peroxisome | 2.3.1.16 | YALI0E18568g | -
acetyl-CoA C-acyltransferase (tetracosanoyl-CoA) | 3-oxohexacosanoyl-CoA + CoA → acetyl-CoA + tetracosanoyl-CoA | peroxisome | 2.3.1.16 | YALI0E18568g | -
acetyl-CoA C-acyltransferase (myristoyl-CoA) | 3-oxopalmitoyl-CoA + CoA → acetyl-CoA + myristoyl-CoA | peroxisome | 2.3.1.16 | YALI0E18568g | -
acetyl-CoA C-acetyltransferase | 2 acetyl-CoA → acetoacetyl-CoA + CoA | cytoplasm | 2.3.1.9 | YALI0B08536g or YALI0E11099g | -
hydroxymethylglutaryl CoA synthase | acetoacetyl-CoA + acetyl-CoA + H2O → 3-hydroxy-3-methylglutaryl-CoA + CoA + H+ | cytoplasm | 2.3.3.10 | YALI0F30481g | -
acetyl-CoA C-acyltransferase (lauroyl-CoA) | 3-oxotetradecanoyl-CoA + CoA → acetyl-CoA + lauroyl-CoA | peroxisome | 2.3.1.16 | YALI0E18568g | -
acetyl-CoA C-acyltransferase (octanoyl-CoA) | 3-oxodecanoyl-CoA + CoA → acetyl-CoA + octanoyl-CoA | peroxisome | 2.3.1.16 | YALI0E18568g | -
acetyl-CoA C-acyltransferase (decanoyl-CoA) | 3-oxolauroyl-CoA + CoA → acetyl-CoA + decanoyl-CoA | peroxisome | 2.3.1.16 | YALI0E18568g | -
aldehyde dehydrogenase (acetaldehyde, NADP) | acetaldehyde + H2O + NADP(+) → acetate + 2 H+ + NADPH | cytoplasm | 1.2.1.4 | YALI0C03025g or YALI0D07942g or YALI0E00264g or YALI0F04444g | 15256563
aldehyde dehydrogenase (acetylaldehyde, NAD) | acetaldehyde + H2O + NAD → acetate + 2 H+ + NADH | mitochondrion | 1.2.1.5 | YALI0C03025g or YALI0D07942g or YALI0E00264g or YALI0F04444g | 15256563
aldehyde dehydrogenase (acetylaldehyde, NADP) | acetaldehyde + H2O + NADP(+) → acetate + 2 H+ + NADPH | mitochondrion | 1.2.1.5 | YALI0C03025g or YALI0D07942g or YALI0E00264g or YALI0F04444g | 15256563
aldehyde dehydrogenase (indole-3-acetaldehyde, NAD) | H2O + indol-3-ylacetaldehyde + NAD → 2 H+ + indole-3-acetate + NADH | mitochondrion | 1.2.1.5 | YALI0C03025g or YALI0D07942g or YALI0E00264g or YALI0F04444g | -
aldehyde dehydrogenase (indole-3-acetaldehyde, NADP) | H2O + indol-3-ylacetaldehyde + NADP(+) → 2 H+ + indole-3-acetate + NADPH | cytoplasm | 1.2.1.4 | YALI0C03025g or YALI0D07942g or YALI0E00264g or YALI0F04444g | -
aldehyde dehydrogenase (indole-3-acetaldehyde, NADP) | H2O + indol-3-ylacetaldehyde + NADP(+) → 2 H+ + indole-3-acetate + NADPH | mitochondrion | 1.2.1.5 | YALI0C03025g or YALI0D07942g or YALI0E00264g or YALI0F04444g | 9675847
Aminobutyraldehyde dehydrogenase | 4-aminobutanal + H2O + NAD → gamma-aminobutyrate + 2 H+ + NADH | mitochondrion | 1.2.1.5 | YALI0C03025g or YALI0D07942g or YALI0E00264g or YALI0F04444g | -
glycine cleavage system | L-glycine + NAD + THF → 5,10-methylenetetrahydrofolate + ammonium + CO2 + NADH | mitochondrion | 1.4.4.2, 1.8.1.4, 2.1.2.10 | YALI0E00242g and YALI0F02849g and YALI0D20768g and YALI0A09856g | -
pyruvate dehydrogenase | CoA + NAD + pyruvate → acetyl-CoA + CO2 + NADH | mitochondrion | 1.2.4.1, 1.8.1.4, 2.3.1.12 | YALI0E27005g and YALI0F20702g and YALI0D20768g and YALI0B09845g and YALI0D23683g | 8433986
acetyl-CoA C-acetyltransferase | 2 acetyl-CoA → acetoacetyl-CoA + CoA | mitochondrion | 2.3.1.9 | YALI0B08536g or YALI0E11099g | -
hydroxymethylglutaryl CoA synthase | acetoacetyl-CoA + acetyl-CoA + H2O → 3-hydroxy-3-methylglutaryl-CoA + CoA + H+ | mitochondrion | 2.3.3.10 | YALI0F30481g | -
tetrahydrofolate aminomethyltransferase | 5,10-methenyl-THF + H2O → 5-formyltetrahydrofolic acid + H+ | mitochondrion | 1.4.4.2, 1.8.1.4, 2.1.2.10 | YALI0E00242g and YALI0F02849g and YALI0D20768g and YALI0A09856g | -
acetyl-CoA C-acyltransferase (acetyl-CoA) | CoA + acetoacetyl-CoA → 2 acetyl-CoA | peroxisome | 2.3.1.16 | YALI0E18568g | 12697341
acetyl-CoA C-acyltransferase (butanoyl-CoA) | CoA + 3-oxohexanoyl-CoA → acetyl-CoA + butanoyl-CoA | peroxisome | 2.3.1.16 | YALI0E18568g | 12697341
acetyl-CoA C-acyltransferase (hexanoyl-CoA) | CoA + 3-oxooctanoyl-CoA → acetyl-CoA + hexanoyl-CoA | peroxisome | 2.3.1.16 | YALI0E18568g | 12697341
acetyl-CoA C-acyltransferase (stearoyl-CoA) | CoA + 3-oxoicosanoyl-CoA → acetyl-CoA + stearoyl-CoA | peroxisome | 2.3.1.16 | YALI0E18568g | 12697341
acetyl-CoA C-acyltransferase (icosanoyl-CoA) | CoA + 3-oxodocosanoyl-CoA → acetyl-CoA + icosanoyl-CoA | peroxisome | 2.3.1.16 | YALI0E18568g | 12697341
acetyl-CoA C-acyltransferase (docosanoyl-CoA) | CoA + 3-oxotetracosanoyl-CoA → acetyl-CoA + docosanoyl-CoA | peroxisome | 2.3.1.16 | YALI0E18568g | 12697341
acetyl-CoA C-acyltransferase (cis-tetradec-7-enoyl-CoA) | CoA + 3-oxo-cis-hexadec-9-enoyl-CoA → acetyl-CoA + cis-tetradec-7-enoyl-CoA | peroxisome | 2.3.1.16 | YALI0E18568g | 12697341
acetyl-CoA C-acyltransferase (cis-dodec-5-enoyl-CoA) | CoA + 3-oxo-cis-tetradec-7-enoyl-CoA → acetyl-CoA + cis-dodec-5-enoyl-CoA | peroxisome | 2.3.1.16 | YALI0E18568g | 12697341
acetyl-CoA C-acyltransferase (cis-dec-3-enoyl-CoA) | CoA + 3-oxo-cis-dodec-5-enoyl-CoA → acetyl-CoA + cis-dec-3-enoyl-CoA | peroxisome | 2.3.1.16 | YALI0E18568g | 12697341
acetyl-CoA C-acyltransferase (cis-hexadec-7-enoyl-CoA) | CoA + 3-oxo-cis-octadec-9-enoyl-CoA → acetyl-CoA + cis-hexadec-7-enoyl-CoA | peroxisome | 2.3.1.16 | YALI0E18568g | 12697341
acetyl-CoA C-acyltransferase (cis-tetradec-5-enoyl-CoA) | CoA + 3-oxo-cis-hexadec-7-enoyl-CoA → acetyl-CoA + cis-tetradec-5-enoyl-CoA | peroxisome | 2.3.1.16 | YALI0E18568g | 12697341
acetyl-CoA C-acyltransferase (cis-dodec-3-enoyl-CoA) | CoA + 3-oxo-cis-tetradec-5-enoyl-CoA → acetyl-CoA + cis-dodec-3-enoyl-CoA | peroxisome | 2.3.1.16 | YALI0E18568g | 12697341
glycine-cleavage complex (lipoamide) | H+ + L-glycine + lipoamide → CO2 + S(8)-aminomethyldihydrolipoamide | mitochondrion | 1.4.4.2, 1.8.1.4, 2.1.2.10 | YALI0E00242g and YALI0F02849g and YALI0D20768g and YALI0A09856g | -
glycine-cleavage system (lipoamide) | S(8)-aminomethyldihydrolipoamide + THF → 5,10-methylenetetrahydrofolate + ammonium + dihydrolipoamide | mitochondrion | 1.4.4.2, 1.8.1.4, 2.1.2.10 | YALI0E00242g and YALI0F02849g and YALI0D20768g and YALI0A09856g | -
glycine-cleavage complex (lipoamide) | dihydrolipoamide + NAD → H+ + lipoamide + NADH | mitochondrion | 1.2.4.2, 1.4.4.2, 1.8.1.4, 2.1.2.10, 2.3.1.61 | YALI0E00242g and YALI0F02849g and YALI0D20768g and YALI0A09856g | -
oxoglutarate dehydrogenase (lipoamide) | 2-oxoglutarate + H+ + lipoamide → CO2 + S(8)-succinyldihydrolipoamide | mitochondrion | 1.2.4.2, 1.8.1.4, 2.3.1.61 | YALI0E16929g and YALI0D20768g and YALI0E33517g | 10224250
oxoglutarate dehydrogenase (dihydrolipoamide S-succinyltransferase) | CoA + S(8)-succinyldihydrolipoamide → dihydrolipoamide + succinyl-CoA | mitochondrion | 1.2.4.2, 1.8.1.4, 2.3.1.61 | YALI0E16929g and YALI0D20768g and YALI0E33517g | 2178788
glycine-cleavage complex (lipoylprotein) | H+ + L-glycine + lipoylprotein → CO2 + S(8)-aminomethyldihydrolipoylprotein | mitochondrion | 1.4.4.2, 1.8.1.4, 2.1.2.10 | YALI0E00242g and YALI0F02849g and YALI0D20768g and YALI0A09856g | -
glycine-cleavage complex (lipoylprotein) | S(8)-aminomethyldihydrolipoylprotein + THF → 5,10-methylenetetrahydrofolate + ammonium + dihydrolipoylprotein | mitochondrion | 1.4.4.2, 1.8.1.4, 2.1.2.10 | YALI0E00242g and YALI0F02849g and YALI0D20768g and YALI0A09856g | -
glycine-cleavage complex (lipoylprotein) | dihydrolipoylprotein + NAD → H+ + lipoylprotein + NADH | mitochondrion | 1.4.4.2, 1.8.1.4, 2.1.2.10 | YALI0E00242g and YALI0F02849g and YALI0D20768g and YALI0A09856g | -

Subsystem: Valine, leucine and isoleucine degradation